AGORA 1.03 Burkholderia cepacia GG4: Urea cycle
Organism: Burkholderia cepacia GG4
7 reactions and 10 genes.

- Acetyl-CoA + L-glutamate(1-) → N-acetyl-L-glutamate(2-) + Coenzyme A + proton in the cytosol. N-acetylglutamate synthase (EC 2.3.1.1), encoded by 1009846.3.peg.1334 or 1009846.3.peg.3084.
- N(2)-acetyl-L-ornithine + Water ⇌ acetate + Ornithine in the cytosol. Acetylornithine deacetylase, reversible, encoded by g.23290.CDS.1215 or g.23290.CDS.3900.
- Carbamoyl phosphate + Ornithine ⇌ L-citrulline + proton + hydrogenphosphate in the cytosol. ornithine carbamoyltransferase (EC 2.1.3.3), encoded by g.23290.CDS.549.
- proton + Ornithine → carbon dioxide + Putrescine in the cytosol. Ornithine Decarboxylase (EC 4.1.1.17), encoded by g.23290.CDS.3806.
- S-Adenosylmethioninamine + Putrescine → 5-Methylthioadenosine + proton + Spermidine in the cytosol. Spermidine Synthase (EC 2.5.1.16), encoded by g.23290.CDS.3303 or g.23290.CDS.2969.
- 2-acetamido-5-oxopentanoate + Nicotinamide adenine dinucleotide phosphate + hydrogenphosphate ⇌ N-acetyl-L-gamma-glutamyl phosphate(3-) + proton + Nicotinamide adenine dinucleotide phosphate - reduced in the cytosol. N-acetyl-g-glutamyl-phosphate reductase (EC 1.2.1.38), encoded by 1009846.3.peg.233 or 1009846.3.peg.5795.
- L-Glutamate 5-semialdehyde → 1-Pyrroline-5-carboxylate + Water + proton in the cytosol. L-Glutamate 5-Semialdehyde Dehydratase (Spontaneous), encoded by unknown gene.

Genes: 1009846.3.peg.1334, 1009846.3.peg.3084, g.23290.CDS.1215, g.23290.CDS.3900, 1009846.3.peg.233, 1009846.3.peg.5795, g.23290.CDS.549, g.23290.CDS.3806, g.23290.CDS.3303, g.23290.CDS.2969